One subsystem of AGORA2 Escherichia coli P0299917 10, a genome-scale metabolic model of Escherichia coli P0299917 10, version 2.01: 576 reactions and 104 genes.

- ATP + H2O => ADP + H+ + phosphate in the cytosol. Demand for ATP, Cytosolic, no gene assigned. MetaNetX MNXR892.
- => DNA replication in the cytosol. DNA replication, encoded by ECP029991710_RS21745 and ECP029991710_RS03665 and unknown genes and ECP029991710_RS10815 and ECP029991710_RS06920 and ECP029991710_RS02495 and ECP029991710_RS06675 and ECP029991710_RS16405 and ECP029991710_RS03675 and ECP029991710_RS03090 and ECP029991710_RS20055 and ECP029991710_RS06845 and ECP029991710_RS10010 and ECP029991710_RS15670 and ECP029991710_RS03660 and unknown gene and (ECP029991710_RS01915 or ECP029991710_RS28420) and unknown genes and ECP029991710_RS19340.
- => Protein biosynthesis in the cytosol. Protein biosynthesis, encoded by ECP029991710_RS25370 and ECP029991710_RS21820 and ECP029991710_RS25395 and ECP029991710_RS09540 and ECP029991710_RS06070 and ECP029991710_RS25335 and ECP029991710_RS0126155 and unknown gene and ECP029991710_RS19330 and ECP029991710_RS00910 and ECP029991710_RS0125545 and ECP029991710_RS01220 and ECP029991710_RS04380 and ECP029991710_RS02290 and ECP029991710_RS22505 and ECP029991710_RS25390 and ECP029991710_RS25305 and ECP029991710_RS04385 and ECP029991710_RS06175 and ECP029991710_RS09080 and ECP029991710_RS06680 and ECP029991710_RS05620 and ECP029991710_RS25310 and ECP029991710_RS05880 and ECP029991710_RS25280 and ECP029991710_RS02295 and ECP029991710_RS13245 and ECP029991710_RS10075 and ECP029991710_RS13650 and ECP029991710_RS25385 and ECP029991710_RS25375 and ECP029991710_RS04005 and ECP029991710_RS03655 and ECP029991710_RS25265 and ECP029991710_RS25355 and ECP029991710_RS25320 and ECP029991710_RS25330 and ECP029991710_RS17905 and ECP029991710_RS09095 and ECP029991710_RS25380 and ECP029991710_RS25300 and (ECP029991710_RS21175 or ECP029991710_RS25290) and ECP029991710_RS05405 and ECP029991710_RS06075 and ECP029991710_RS25350 and ECP029991710_RS12525 and (ECP029991710_RS01585 or ECP029991710_RS07720) and (ECP029991710_RS02490 or ECP029991710_RS21170) and ECP029991710_RS25365 and ECP029991710_RS16455 and ECP029991710_RS12465 and ECP029991710_RS19810 and unknown gene and ECP029991710_RS13235 and ECP029991710_RS25275 and ECP029991710_RS08770 and ECP029991710_RS13240 and unknown gene and ECP029991710_RS25345 and ECP029991710_RS04010 and ECP029991710_RS05875 and ECP029991710_RS25315 and (ECP029991710_RS25235 or ECP029991710_RS30495) and ECP029991710_RS01225 and ECP029991710_RS25360 and ECP029991710_RS21725 and ECP029991710_RS05615 and ECP029991710_RS01230 and ECP029991710_RS25325 and ECP029991710_RS13250 and ECP029991710_RS25285 and ECP029991710_RS25340 and ECP029991710_RS02285 and unknown gene and ECP029991710_RS11350 and ECP029991710_RS13255 and ECP029991710_RS17510.
- => RNA transcription in the cytosol. RNA transcription, encoded by ECP029991710_RS09270 and ECP029991710_RS06725 and ECP029991710_RS25270 and ECP029991710_RS02275 and ECP029991710_RS06670 and ECP029991710_RS02280 and unknown gene and ECP029991710_RS10375 and unknown gene and ECP029991710_RS03650 and ECP029991710_RS09090 and ECP029991710_RS06155 and unknown gene.
Boundary reactions, cytosol, leaves the system: 4-Hydroxy-benzyl alcohol; 5-deoxyribose; 5-Methylthio-D-ribose; S-Adenosyl-4-methylthio-2-oxobutanoate; glycolaldehyde; Hydroquinone; Sodium; Biotin; 5-Deoxyadenosine; glycine betaine; KDO(2)-lipid IV(A) with laurate; [ThiS protein].
Boundary reactions, cytosol, both ways: 4,5-dihydroxy-2,3-pentanedione; Produced biomass; Peptidoglycan polymer (n-1 subunits); 5,6-Dimethylbenzimidazole; Sulfur; Thiocarboxy-[ThiS protein].
Boundary reactions, extracellular space, both ways: 1,5-Diaminopentane; 1-hydroxy S-ibuprofen; 1-hydroxy S-ibuprofen-glucuronide; 1-OH-midazolam-glucuronide; 1-OH-midazolam; 2-Dehydro-3-deoxy-D-gluconate; 2-Demethylmenaquinone 8; 2-hydroxy-atorvastatin-acid / ortho-hydroxy-atorvastatin acid; 2-hydroxy-atorvastatin-acyl-glucuronide; 2-hydroxy-atorvastatin-lactone / ortho-hydroxy-atorvastatin lactone; 2-hydroxy-atorvastatin-lactone-glucuronide; 2-hydroxy-S-ibuprofen; 2-hydroxy S-ibuprofen-glucuronide; 2-Hydroxyphenylacetate; 2-Oxobutanoate; 2-Hydroxycarbamazepine; 2-Hydroxy Carbamazepine Glucuronide; 2-Hydroxymetronidazole; 2-Hydroxymetronidazole Glucuronide; L-dopa; 3-hydroxy S-ibuprofen; 3-hydroxy S-ibuprofen-glucuronide; 3-methoxy-acetaminophen; 3-Hydroxycarbamazepine; 3-Hydroxy Carbamazepine Glucuronide; 3-Hydroxydesloratadine; 3-Hydroxydesloratadine Glucuronide; 3-Hydroxy N-Desethylamiodarone (3-Hydroxy_MDEA) (M8); 3-Hydroxy N-Desethylamiodarone Glucuronide (3-Hydroxy_MDEA_Glc) (M15); 3-Hydroxymorphinan; 3-Hydroxymorphinan O-Glucuronide; 4-Aminobutanoate; 4-Aminobenzoate; 4-Dehydroxytempol; 4-Dehydroxytempol 1-O-Glucuronide; 4-OH-midazolam-glucuronide; 4-Hydroxydiclofenac; 4-Hydroxydiclofenac Glucuronide; 4-Hydroxybenzyl Ketoprofen; 4-Hydroxybenzyl Ketoprofen Glucuronide; 4-Hydroxy Levamisole (M1); 4-Hydroxy Levamisole Glucuronide; 4-Hydroxymethamphetamine; 4-Hydroxymethamphetamine Glucuronide; 4-Hydroxypropanolol; 4-Hydroxypropranolol Glucuronide; 4-Hydroxytriazolam; 4-Hydroxy Triazolam Glucuronide; 4-Hydroxyvoriconazole; 4-Hydroxyvoriconazole Glucuronide; 4-OH-midazolam; 5-Aminosalicylic Acid (Mesalamine); 5-Fluorouracil; 5-Methyltetrahydrofolate; 5-Hydroxy-Sulfapyridine; 5-Hydroxy-Sulfapyridine-O-Glucuronide; 5-hydroxy-fluvastatin; 5-hydroxy-fluvastatin-glucuronide; 6-beta-OH-gliclazide; 6-beta-OH-gliclazide-glucuronide; 6-hydroxy-fluvastatin; 6-hydroxy-fluvastatin-glucuronide; 7-Aminoclonazepam; 7-beta-OH-gliclazide; 7-beta-OH-gliclazide-glucuronide; 7-Dehydrochenodeoxycholate; 3alpha,12alpha-Dihydroxy-7-oxo-5beta-cholanate; 7-hydroxy-Efavirenz; 7-hydroxy-Efavirenz Glucuronide; 8,14-Dihydroxyefavirenz; 8,14-Dihydroxyefavirenz Glucuronide; 8-hydroxy-Efavirenz; 8-hydroxy-Efavirenz Glucuronide; chenodeoxycholate; L-cysteate(1-); N-Hydroxylated Phenacetin; N-Hydroxylated Phenacetin Glucuronide; R-6-Hydroxywarfarin; R-6-Hydroxywarfarin Glucuronate; R-7-Hydroxywarfarin; R-7-Hydroxy Warfarin Glucuronate; R-8-Hydroxywarfarin; R-8-Hydroxywarfarin Glucuronate; S-4-Hydroxywarfarin; S-4-Hydroxywarfarin Glucuronate; S-6-Hydroxywarfarin; S-6-Hydroxywarfarin Glucuronate; Acetate; N-Acetyl-5-Aminosalicylic Acid; Acetyl 4-Aminobenzoylglycine; Acetyl 4-Aminobenzoylglycine Glucuronide; Acetaldehyde; N-acetyl-D-glucosamine; N-Acetylisoniazid; acetaminophen/ paracetamol; Acetaminophen Glucuronide; Acetaminophen glucuronide; Adenosine; Adenosylcobalamin; 2-Oxoglutarate; D-alanine; L-alanine; L-alanyl-L-aspartate; L-alanyl-L-glutamine; L-alanyl-L-glutamate; L-alanylglycine; L-alanyl-L-histidine; L-alanyl-L-leucine; L-alanyl-L-threonine; Allantoin; 4-Hydroxyalprazolam; 4-Hydroxyalprazolam Glucuronide; Alpha-Hydroxyalprazolam; Alpha-Hydroxyalprazolam Glucuronide; Desmethylalfentanil (AM14); Desmethylalfentanil Glucuronide (AM14 Glucuronide); AM1c (cyclosporine); AM1c-glucuronide (cyclosporine); N-(4-Hydroxyphenyl)Propanamide (AM5); N-(4-Hydroxyphenyl)Propanamide Glucuronide (AM5 Glucuronide); Desmethylnoralfentanil (AM6); Desmethylnoralfentanil Glucuronide (AM6 Glucuronide); Amiodarone; Carboxylamiodarone (M12); Carboxylamiodarone Glucuronide (M19); Amiodarone Glucuronide (M16); 4-Aminobenzoylglycine; 4-Aminobenzoylglycine Glucuronide; Oxidation Product Of M3 M6; Amantadine M6 Glucuronide; 7-Amino Nitrozepam; L-arabinose; Arbutin; L-arginine; L-asparagine; arsenite; arsenate; L-aspartate; atorvastatin-acid; atorvastatin-acyl-glucuronide / G2; atorvastatin-ether-glucuronide -G1; atorvastatin-lactone; atorvastatin-lactone-ether-glucuronide / G3; (Bis-(P-Hydroxyphenyl)-Pyridyl-2-Methane; Bis-(P-Hydroxy-Phenyl)-Pyridyl-2-Methane Glucuronide; BILR 355; BILR M10; BILR M12; BILR M14; BILR M15.
Boundary reactions, extracellular space, both ways: BILR M16; BILR M7; Bosentan; Bosentan Glucuronide; Biotin; butanesulfonate; benzoate; Benzoic Acid Glucuronide; Benzamide; calcium(2+); S-carboxy ibuprofen; S-carboxy ibuprofen glucuronide; Cob(I)alamin; Cob(II)alamin; Carbamazepine; Carbamazepine Glucuronide; Cadmium; CD6168; CD6168 Glucuronide; cellobiose; L-cysteinylglycine; Chloramphenicol; Chloramphenicol 3-Glucuronide; Choline; Cholate; Citrate; Chloride; Celecoxib; Carboxycelecoxib; Carboxycelecoxib Glucuronide; Celecoxib Glucuronide; Clopidogrel Carboxylic Acid; Clopidogrel Acyl-Beta-D-Glucuronide; Carbon dioxide; Co2+; L-Carnitine; cerivastatin-M1; cerivastatin-M23; cytosine; crotonobetaine; Cu2+; cerivastatin-M1-glucuronide; cerivastatin-M23-glucuronide; Cyanate; Cytidine; Clonazepam; Deaminated Amiodarone (M5); Deaminated Amiodarone Glucuronide (M14); 2-deoxyadenosine; Diclofenac; Diclofenac Acyl Glucuronide; Deoxycytidine; Di-N-Desethylamiodarone (DDEA); Di-N-Desethylamiodarone Glucuronide Conjugate (DDEA_Glc); Desmethylastemizole; Desmethylastemozole Glucuronide; Gemcitabine; 2,2-Difluorodeoxyuridine; Deoxyguanosine; 5,6-Dihydro-5-fluorouracil; 2,3-dihydroxicinnamic acid; 3-(2,3-Dihydroxyphenyl)propanoate; Digoxin; Digoxin 16-Glucuronide; Deoxyinosine; Deleobuvir; Deleobuvir Glucuronide; Dimethylamine; Dimethyl sulfide; Dimethyl sulfoxide; 5-O-Desmethyl Donepezil; 6-O-Desmethyldonepezil; Donepezil Metabolite M11; Donepezil Metabolite M12; Donepezil Metabolite M13; Donepezil Metabolite M14; Donepezil Metabolite M9; Etravarine Dihydroxylated (M4, M5, M6); Etravarine Dihydroxylated Glucuronide; Dihydroxyvoriconazole; Dihydroxyvoriconazole Glucuronide; Dopamine; 2-deoxy-D-ribose; Deoxyuridine; Dextrorphan; Dextrorphan O-Glucuronide; Efavirenz; Efavirenz Glucuronide; Eltrombopag; Eltrombopag Glucuronide (M2); Eltrombopag M3 (Glucuronide Conjugate); Eltrombopag M4 (Glucuronide Conjugate); Estradiol c; 17beta-estradiol 3-glucosiduronic acid; Estriol c; 16-Glucuronide-estriol; Estrone cytosol; estrone 3-glucosiduronic acid; Ethanolamine; ethanesulfonate; Ethanol; Ezetimibe; Ezetimibe Glucuronide; formaldehyde; 5-Fluorocytosine; Fe2+; Fe3+; Ferrichrome; Folate; Formate; D-Fructose; D-Fructuronate; L-Fucose 1-phosphate; Fumarate; fluvastatin; fluvstatin-glucuronide; des-isopropyl-dihydro-fluvastatin-tetranor; des-isopropyl-dihydro-fluvastatin-tetranor-glucuronide; D-Glucose 6-phosphate; D-Galactose; D-Galactarate; D-Galactonate; galactitol; D-Galacturonate; D-Glucosamine; gamma-butyrobetaine; glucuronide-conjugate of 3-methoxy-acetaminophen; D-glucose; D-gluconate; D-glucarate(2-); D-glucuronate; L-glutamine; Galantamine; Galantamine Glucuronide; L-glutamate; Glycine; Glycyl-L-asparagine; Glycyl-L-aspartate; glycine betaine; Glycerol; Glycerol 3-phosphate; glycolate; Gly-Cys; Glycyl-L-glutamine; Glycyl-L-glutamate; Glycylleucine; Glycyl-L-methionine; Glycylphenylalanine; Glycylproline; Glycyl-L-tyrosine.
Boundary reactions, extracellular space, both ways: Gemfibrozil; Gemfibrozil 1-O-Beta-Glucuronide; Gemfibrozil M1 (4-Ring Hydroxylated Metabolite); Gemfibrozil M2 (Benzyl Alcohol Metabolite); Gemfibrozil M3 (Benzoic Acid Metabolite); M3 Glucuronide; M2 Glucuronide; M1 Glucuronide; Guanosine; glucuronide-thiomethyl-acetaminophen conjugate; proton; Hydrogen; Water; Hexadecanoate (n-C16:0); hexanesulfonate; Hg2+; L-histidine; Hesperetin; Hesperetin 3,7-Diglucuronide; Hesperetin 3-O-Glucuronide (Aglycone Of Hesperidin); Hesperetin 3-O-Sulfate; Hesperetin 3-O-Glucuronide 7-Sulfate; Hesperetin 7-O-Glucuronide (Aglycone Of Hesperidin); Hesperetin 7-O-Sulfate; Hesperetin 7-O-Glucuronide 3-Sulfate; Hypoxanthine; ibuprofen-S; ibuprofen acyl glucuronide; L-Idonate; L-isoleucine; Indomethacin; Indomethacin Glucuronide; indole-3-acetate; Indole; Inosine; Indinavir; Indanyl Glucuronide M1; Isethionic acid; Isoniazid; Isosorbide 5-Mononitrate; Isosorbide 5-Mononitrate 2-Beta-D-Glucuronide; potassium; Ketoprofen (2-(3-Benzoylphenyl)Propionic Acid); Ketoprofen Glucuronide; D-lactate; L-lactate; Lactulose; Lactose; L-leucine; Losartan-E3174/ losartan-M6; Losartan; Losartan-N1-glucuronide; Losartan-M4 (glucuronide derivative); Losartan-N2-glucuronide / Losartan-M7; L-lysine; L-malate; Maltose; Maltohexaose; maltotriose; D-Mannose; D-Mannose 6-phosphate; mannotriose (beta-1,4); Midazolam; Midazolam Glucuronide; Midazolam-Glucuronide; Melibiose; methanol; D-Methionine; L-methionine; L-methionyl-L-alanine; L-methionine-R-sulfoxide; L-Methionine Sulfoxide; magnesium; Misonidazole; Misonidazole Glucuronide; Mn2+; D-Mannitol; 3-(n-Morpholino)Propanesulfonic Acid; Menaquinone 7; Menaquinone 8; Morphine; Morphine 3-Glucuronide; Morphine 6-Glucuronide; methanesulfonate; Metronidazole; Metronidazole Beta-D-Glucuronide; Sodium; Nicotinate; Nicotinamide; Nitrosochloramphenicol; Ammonium; NMN; Nitrite; Nitrate; Nisoldipine (M5); Nisoldipine (M5) Glucuronide; Norverapamil; Norverapamil Glucuronide; Nitrazepam, Benzalin, Neozepam; O2; octadecanoate (n-C18:0); O-Desmethylepigalantamine; O-Desmethylepigalantamine Glucuronide; O-Desmethylgalantamine; O-Desmethylgalantamine Glucuronide; Etravarine Monohydroxylated (M1, M2, M3); Etravarine Monohydroxylated Glucuronide (M7); P-Hydroxyphenobarbital; Phenobarbital O-Glucuronide; Ornithine; phenylacetate; Lead; p-Cresol; L-phenylalanine; Protoheme; p-hydroxyphenylpropionic acid; 3-(3-Hydroxyphenyl)Propionate Glucuronide; Phenacetin Glucuronide; hydrogenphosphate; Pimelate; (R)-Pantothenate; Propionate; Diphosphate; Phenylpropanoate; L-proline; Probenecid; Probenecid Acyl Beta-D-Glucuronide; Prontosil; Prontosil Glucuronide; Propranolol; Propranolol Glucuronide; Paroxetine Mi; Paroxetine Mii; Paroxetine Mii Glucuronide; Paroxetine Mi Glucuronide; Putrescine; pitavastatin; pitavastatin-glucuronide; pravastatin; pravastatin glucuronide; Pyridoxamine; Pyridoxal; Pyridoxine; Ubiquinone-8; R406; Lactam N-Glucuronide Of R406; R529; Glucuronide R529; R788 (Fostamatinib); Regorafenib.
Boundary reactions, extracellular space, both ways: regorafenib-N-ß-glucuronide; Repaglinide; Repaglinide Acyl-Beta-D-Glucuronide; D-ribose; Riboflavin; L-Rhamnose; SKF 104557 (N-Despropyl Ropinirole); SKF 104557 Carbamyl Glucuronide; SKF 96990; SKF 96990 Glucuronide; Hydroxy Ropinirole; SKF 89124 Glucuronide; rosuvastatin; rosuvastatin-glucuronide; Salicin; Sb-611855 (Intermediate Of M3); Sb_Y (Intermediate Of M4); D-glucitol; SCH 488128; SCH 57871; SCH 57871 Glucuronide; selenate; selenite; D-serine; L-serine; Nw 1689 (N-Dealkylated Safinamide); Nw 1689 Acyl Glucuronide; Sulfathiazole; Sulfathiazole Glucuronide; Siroheme; simvastatin-acyl-glucuronide; 2-Sulfamoylacetylphenol; 2-Sulfamoylacetylphenol Glucuronide; simvastatin dihydroxy acid form; SN-38; SN38 glucuronide; sulfate; Spermidine; Sulfinpyrazone; Sulfinpyrazone Glucuronide; Sulfinpyrazone Sulfone; Sulfinpyrazone Sulfone Glucuronide; Sitagliptin; Sitagliptin M3 (Ether Glucuronide Conjugate Of A Hydroxylated Derivative); Sitagliptin M4 (N-Carbomyl Glucuronide Conjugate); Succinate; Sucrose; sulfoacetate; D-Tagaturonate; N-(2-Methyl-3-Chlorophenyl)-Anthranilic Acid; Taurine; Troglitazone; Troglitazone Glucuronide; 5,6,7,8-Tetrahydrofolate; Thiamin; L-threonine; thiomethyl-sulphoxide-conjugate-acetaminophen; Thymidine; Tolfenamic Acid; Tolfenamic Acid 1A; Tolfenamic Acid 1B; Tolfenamic Acid 1X; Tolfenamic Acid 2; Tolfenamic Acid 2A; Tolfenamic Acid 3; Tolfenamic Acid 4; N-(2-Hydroxymethyl-3-Chlorophenyl)-Anthranilic Acid; N-(2-Hydroxymethyl-3-Chloro-4-Hydroxyphenyl)-Anthranilic Acid; N-(2-Formyl-3-Chlorophenyl) Anthranilic Acid; N-(2-Methyl-3- Chloro-4-Hydroxyphenyl)-Anthranilic Acid; Tolfenamic Acid M4A; N-(2-Methyl-3-Chloro-5-Hydroxyphenyl)-Anthranilic Acid; Tolfenamic Acid M5A; Tolfenamic Acid M5B; N-(2-Carboxy-3-Chlorophenyl)-Anthranilic Acid; N-(2-Methyl-3-Chloro-4-Metoxyphenyl)-Anthranilic Acid; Telmisartan; Telmisartan Glucuronide; trimethylamine; thiomethyl-conjugate-acetaminophen; Trimethylamine N-oxide; Tolcapone; Tolcapone N-Acetyl Amino Metabolite; Tolcapone N-Acetyl Amino Glucuronide; Tolcapone Amine Derivative; Tolcapone Amine Glucuronide; Tolcapone 3-Beta-D-Glucuronide; Tempol 1-O-Glucuronide And 4-O-Glucoside; Tempol 4-O-Glucoside; Tempol 4-O-Glucuronide; Tempol Hydroxylamine; Trehalose; L-tryptophan; thiomethyl-sulphoxide-acetaminophen-glucuronide; thiosulfate(2-); tetradecanoate (n-C14:0); L-tyrosine; uracil; Uridine; L-valine; Xanthine; xanthosine; aldehydo-D-xylose; Zinc.

Subsystem: Exchange/demand reaction